Triacylglycerol Degradation TG(18:1(9Z)/18:1(11Z)/20:1(13Z)) (SMP0012801, PW013664)

Organism: Arabidopsis thaliana
Category: Metabolite Pathway / Metabolic

Summary
In higher plants, the primary seed storage reserve is triacylglycerol rather than carbohydrates. Thus, triacylglycerol degradation is an important pathway from which plants obtain energy for growth. First, triacylglycerol lipase, an enzyme localized to the oil body (storage vacuole) membrane, catalyzes the conversion of a triglyceride into a 1,2-diglyceride. Second, the predicted enzyme diglyceride lipase (coloured orange in the image) is theorized to catalyze the conversion of a 1,2-diglyceride iinto a 2-acylglycerol. Third, a 2-acylglycerol is spontaneously converted into a 1-monoglyceride. Fourth, acylhydrolase catalyzes the conversion of a 1-monoglyceride into glycerol. Fifth, glycerol kinase catalyzes the conversion of glycerol into glycerol 3-phosphate. Sixth, glycerol-3-phosphate dehydrogenase (coloured dark green in the image), localized to the mitochondrial inner membrane, catalyzes the conversion of glycerol 3-phosphate into glycerone phosphate.

Reactions and transport
1. Water + TG(18:1(9Z)/18:1(11Z)/20:1(13Z)) => DG(18:1(9Z)/18:1(11Z)/0:0) + Hydrogen Ion + Paullinic acid; catalyst: triacylglycerol lipase (SDP1); EC 3.1.1.3
2. Water + DG(18:1(9Z)/18:1(11Z)/0:0) => Oleic acid + Hydrogen Ion + MG(0:0/18:1(11Z)/0:0); catalyst: diglyceride lipase (?); EC 3.1.1.34/3.1.1.79
3. MG(0:0/18:1(11Z)/0:0) => MG(18:1(11Z)/0:0/0:0); spontaneous
4. Water + MG(18:1(11Z)/0:0/0:0) => Glycerol + Hydrogen Ion + cis-Vaccenic acid; catalyst: acylhydrolase (DSEL); EC 3.1.1.23
5. Glycerol + Adenosine triphosphate <=> Adenosine diphosphate + Hydrogen Ion + Glycerol 3-phosphate; catalyst: glycerol kinase (NHO1); EC 2.7.1.30
6. Transport: Glycerol 3-phosphate [Cytosol] => Glycerol 3-phosphate [Mitochondrial Inner Membrane]; transporter: glycerol 3-phosphate transporter (?)
7. Glycerol 3-phosphate + an electron-transfer quinone => Glycerone phosphate + electron-transfer quinol; catalyst: glycerol-3-phosphate dehydrogenase (SDP6); EC 1.1.5.3

Linked pathways
diacylglycerol and triacylglycerol biosynthesis via TG(18:1(9Z)/18:1(11Z)/20:1(13Z))

Proteins
glycerol kinase (NHO1, Q9M8L4); acylhydrolase (DSEL, O49523); glycerol 3-phosphate transporter (?, Z0Z000); glycerol-3-phosphate dehydrogenase (SDP6, Q9SS48); diglyceride lipase (?, Z0Z000); triacylglycerol lipase (SDP1, Q9LZA6)

Metabolites
Adenosine diphosphate; Adenosine triphosphate; DG(18:1(9Z)/18:1(11Z)/0:0); Glycerol; Glycerol 3-phosphate; Glycerone phosphate; Hydrogen Ion; MG(0:0/18:1(11Z)/0:0); MG(18:1(11Z)/0:0/0:0); Oleic acid; Paullinic acid; TG(18:1(9Z)/18:1(11Z)/20:1(13Z)); Water; an electron-transfer quinone; cis-Vaccenic acid; electron-transfer quinol

References
PMID 22303259, PMID 21477884, PMID 14756771, PMID 12586344, PMID 11130712, PMID 27862469, PMID 11130713